Valine Biosynthesis (PW405581)

Organism: Weissella cibaria KACC 11862
Category: Metabolic
Propagated by homology from PW000812

Summary:
The pathway of valine biosynthesis starts with pyruvic acid interacting with a hydrogen ion through a acetolactate synthase / acetohydroxybutanoate synthase or a acetohydroxybutanoate synthase / acetolactate synthase resulting in the release of carbon dioxide and (S)-2-acetolactate. The latter compound then interacts with a hydrogen ion through an NADPH driven acetohydroxy acid isomeroreductase resulting in the release of a NADP and an (R) 2,3-dihydroxy-3-methylvalerate. The latter compound is then dehydrated by a dihydroxy acid dehydratase resulting in the release of water and isovaleric acid. Isovaleric acid interacts with an L-glutamic acid through a Valine Transaminase resulting in a oxoglutaric acid and an L-valine. L-valine is then transported into the periplasmic space through a L-valine efflux transporter.